One subsystem of AGORA2 Streptococcus agalactiae GB00084, a genome-scale metabolic model of Streptococcus agalactiae GB00084, version 2.01: 19 reactions and 37 genes.

1. 5-dehydro-D-gluconate reductase, EC 1.1.1.69
   5-Dehydro-D-gluconate + H+ + NADPH ⇌ D-gluconate + NADP+  (cytosol)
   Genes: dhuD

2. Deoxyribokinase, EC 2.7.1.15
   ATP + 2-deoxy-D-ribose → 2-deoxy-D-ribose 5-phosphate(2-) + ADP + H+  (cytosol)
   Genes: SAG0308_RS115050 or WP_000065863.1

3. 2-Deoxy-D-ribose-5-phosphate acetaldehyde-lyase, EC 4.1.2.4
   2-deoxy-D-ribose 5-phosphate(2-) ⇌ Acetaldehyde + Glyceraldehyde 3-phosphate  (cytosol)
   Genes: SAG0308_RS117825

4. 2-dehydro-3-deoxy-D-gluconate-6-phosphate, EC 4.1.2.14
   2-Dehydro-3-deoxy-D-gluconate 6-phosphate ⇌ Glyceraldehyde 3-phosphate + Pyruvate  (cytosol)
   Genes: 1154899.3.1478_1.peg or 1154899.3.309_1.peg

5. Transaldolase, EC 2.2.1.2
   Glyceraldehyde 3-phosphate + Sedoheptulose 7-phosphate ⇌ D-Erythrose 4-phosphate + D-Fructose 6-phosphate  (cytosol)
   Genes: 1154899.3.1522_41.peg or 1154899.3.1599_41.peg

6. Sedoheptulose 1,7-bisphosphate D-glyceraldehyde-3-phosphate-lyase, EC 4.1.2.13
   Sedoheptulose 1,7-bisphosphate ⇌ Dihydroxyacetone phosphate + D-Erythrose 4-phosphate  (cytosol)
   Genes: SAG0308_RS115090

7. Transketolase, EC 2.2.1.1
   D-Erythrose 4-phosphate + D-xylulose 5-phosphate(2-) ⇌ D-Fructose 6-phosphate + Glyceraldehyde 3-phosphate  (cytosol)
   Genes: 1154899.3.1082_43.peg or 1154899.3.1083_44.peg or 1154899.3.1324_42.peg or 1154899.3.1600_42.peg or 1154899.3.1601_42.peg or 1154899.3.1602_42.peg or 1154899.3.1603_42.peg

8. Transketolase, EC 2.2.1.1
   alpha-D-Ribose 5-phosphate + D-xylulose 5-phosphate(2-) ⇌ Glyceraldehyde 3-phosphate + Sedoheptulose 7-phosphate  (cytosol)
   Genes: 1154899.3.1082_43.peg or 1154899.3.1083_44.peg or 1154899.3.1324_42.peg or 1154899.3.1600_42.peg or 1154899.3.1601_42.peg or 1154899.3.1602_42.peg or 1154899.3.1603_42.peg

9. ATPSedoheptulose 7-phosphate 1-phosphotransferase, EC 2.7.1.11
   ATP + Sedoheptulose 7-phosphate → ADP + H+ + Sedoheptulose 1,7-bisphosphate  (cytosol)
   Genes: SAG0308_RS120230 or SAG0308_RS113360

10. 2-Deoxy-D-Ribose 1-Phosphate 1, 5-Phosphomutase Ec:5.4.2.7
   2-Deoxy-D-ribose 1-phosphate ⇌ 2-deoxy-D-ribose 5-phosphate(2-)  (cytosol)
   Genes: SAG0308_RS117815 or WP_000077147.1 or SAG0308_RS117820 or WP_000708017.1

11. ATP:Sedoheptulose 1-Phosphotransferase, EC 2.7.1.3
   Sedoheptulose + ATP ⇌ Sedoheptulose 1-phosphate + ADP + H+  (cytosol)
   Genes: SAG0308_RS120275

12. Phosphopentomutase, EC 5.4.2.-, 5.4.2.2, 5.4.2.7
   alpha-D-Ribose 1-phosphate ⇌ alpha-D-Ribose 5-phosphate  (cytosol)
   Genes: WP_000708017.1 or SAG0308_RS117820 or WP_000077147.1 or SAG0308_RS117815

13. Phosphoribosylpyrophosphate Synthetase, EC 2.7.6.1
   ATP + alpha-D-Ribose 5-phosphate ⇌ AMP + H+ + 5-Phospho-alpha-D-ribose 1-diphosphate  (cytosol)
   Genes: SAG0308_RS117405 or SAG0308_RS115770 or WP_000122449.1

14. Ribose-5-Phosphate Isomerase, EC 5.3.1.6
   alpha-D-Ribose 5-phosphate ⇌ D-ribulose 5-phosphate(2-)  (cytosol)
   Genes: 1154899.3.371_39.peg

15. Ribulose 5-Phosphate 3-Epimerase, EC 5.1.3.1
   D-ribulose 5-phosphate(2-) ⇌ D-xylulose 5-phosphate(2-)  (cytosol)
   Genes: (WP_000106176.1 or SAG0308_RS113115 or SAG0308_RS112920) or (WP_000139158.1 or SAG0308_RS118855)

16. D-Xylulose 5-phosphate D-glyceraldehyde-3-phosphate-lyase, EC 4.1.2.22
   phosphate + D-xylulose 5-phosphate(2-) → Acetyl phosphate + Glyceraldehyde 3-phosphate + H2O  (cytosol)
   Genes: SAG0308_RS113225 or WP_001288414.1

17. Ribokinase, EC 2.7.1.15
   ATP + D-ribose → ADP + H+ + alpha-D-Ribose 5-phosphate  (cytosol)
   Genes: SAG0308_RS115050 or WP_000065863.1

18. D-Ribulokinase, EC 2.7.1.47
   ATP + D-ribulose → ADP + H+ + D-ribulose 5-phosphate(2-)  (cytosol)
   Genes: WP_000280417.1 or SAG0308_RS119875

19. Xylulokinase, EC 2.7.1.17
   ATP + D-xylulose → ADP + H+ + D-xylulose 5-phosphate(2-)  (cytosol)
   Genes: SAG0308_RS113245

Genes: dhuD, SAG0308_RS115050, WP_000065863.1, SAG0308_RS117825, 1154899.3.1478_1.peg, 1154899.3.309_1.peg, SAG0308_RS115090, SAG0308_RS120275, SAG0308_RS120230, SAG0308_RS113360, WP_000708017.1, SAG0308_RS117820, WP_000077147.1, SAG0308_RS117815, SAG0308_RS117405, SAG0308_RS115770, WP_000122449.1, WP_000280417.1, SAG0308_RS119875, WP_000106176.1, SAG0308_RS113115, SAG0308_RS112920, WP_000139158.1, SAG0308_RS118855, 1154899.3.371_39.peg, 1154899.3.1522_41.peg, 1154899.3.1599_41.peg, 1154899.3.1082_43.peg, 1154899.3.1083_44.peg, 1154899.3.1324_42.peg, 1154899.3.1600_42.peg, 1154899.3.1601_42.peg, 1154899.3.1602_42.peg, 1154899.3.1603_42.peg, SAG0308_RS113225, WP_001288414.1, SAG0308_RS113245

Subsystem: Pentose phosphate pathway